# Cardiolipin Biosynthesis CL(22:5(7Z,10Z,13Z,16Z,19Z)/18:1(9Z)/14:0/22:6(4Z,7Z,10Z,13Z,16Z,19Z)) (SMP0322097)

Organism: Mus musculus
Category: Metabolite Pathway / Metabolic

## Description
Cardiolipin (CL) is an important component of the inner mitochondrial membrane where it constitutes about 20% of the total lipid composition. It is essential for the optimal function of numerous enzymes that are involved in mitochondrial energy metabolism (Wikipedia). Cardiolipin biosynthesis occurs mainly in the mitochondria, but there also exists an alternative synthesis route for CDP-diacylglycerol that takes place in the endoplasmic reticulum. This second route may supplement this pathway. All membrane-localized enzymes are coloured dark green in the image. First, dihydroxyacetone phosphate (or glycerone phosphate) from glycolysis is used by the cytosolic enzyme glycerol-3-phosphate dehydrogenase [NAD(+)] to synthesize sn-glycerol 3-phosphate. Second, the mitochondrial outer membrane enzyme glycerol-3-phosphate acyltransferase esterifies an acyl-group to the sn-1 position of sn-glycerol 3-phosphate to form 1-acyl-sn-glycerol 3-phosphate (lysophosphatidic acid or LPA). Third, the enzyme 1-acyl-sn-glycerol-3-phosphate acyltransferase converts LPA into phosphatidic acid (PA or 1,2-diacyl-sn-glycerol 3-phosphate) by esterifying an acyl-group to the sn-2 position of the glycerol backbone. PA is then transferred to the inner mitochondrial membrane to continue cardiolipin synthesis. Fourth, magnesium-dependent phosphatidate cytidylyltransferase catalyzes the conversion of PA into CDP-diacylglycerol. Fifth, CDP-diacylglycerol--glycerol-3-phosphate 3-phosphatidyltransferase synthesizes phosphatidylglycerophosphate (PGP). Sixth, phosphatidylglycerophosphatase and protein-tyrosine phosphatase dephosphorylates PGP to form phosphatidylglycerol (PG). Last, cardiolipin synthase catalyzes the synthesis of cardiolipin by transferring a phosphatidyl group from a second CDP-diacylglycerol to PG. It requires a divalent metal cation cofactor.

## References
PMID 3027100, PMID 3755721, PMID 3015943, PMID 1721057, PMID 16682971, PMID 16141072